One subsystem of Escherichia_albertii_Metacyc (JunGeng/Microbiota-D3), a genome-scale metabolic model of Escherichia albertii: 8 reactions and 20 genes.

1. fumarase;fumarate hydratase;fumarase C;fumarase A;fumarase B, EC 4.2.1.2
   (S)-malate ⇌ fumarate + H2O  (system)
   Genes: fumB [WP_000066716.1] or fumE [WP_000224131.1] or WP_001283915.1 or WP_044710211.1 or WP_059238130.1

2. 2-ketoglutarate dehydrogenase;dihydrolipoamide dehydrogenase;2-oxoglutarate dehydrogenase
   2-oxoglutarate + CoA + NAD+ → CO2 + NADH + succinyl-CoA  (system)
   Genes: sucA [WP_001181485.1] or lpdA [WP_024164639.1] or WP_059238318.1 or WP_059239729.1 or WP_113623006.1

3. succinyl-CoA synthetase (ADP-forming);succinate-CoA ligase;Succinyl-CoA ligase;succinyl-CoA ligase, EC 6.2.1.5
   ATP + CoA + succinate ⇌ ADP + phosphate + succinyl-CoA  (system)
   Genes: sucD [WP_000025461.1] or WP_001048571.1 or sucC [WP_001048618.1] or WP_059239733.1

4. malate:quinone oxidoreductase, EC 1.1.5.4
   ETR-Quinones + (S)-malate → ETR-Quinols + oxaloacetate  (system)
   Genes: WP_025238692.1

5. citrate synthase, EC 2.3.3.16, 2.3.3.1
   acetyl-CoA + oxaloacetate + H2O → citrate + CoA + H+  (system)
   Genes: prpC [WP_001285918.1] or WP_059225620.1

6. citrate hydro-lyase;citrate dehydratase;citrate hydro-lyase (cis-aconitate-forming);aconitase;aconitate hydratase;Cytoplasmic aconitate hydratase
   citrate ⇌ cis-aconitate + H2O  (system)
   Genes: WP_044709122.1 or WP_059228681.1

7. D-threo-isocitrate hydro-lyase (cis-aconitate-forming);aconitate hydratase;aconitase
   cis-aconitate + H2O ⇌ D-threo-isocitrate  (system)
   Genes: WP_044709122.1 or WP_059228681.1

8. malate dehydrogenase;malate dehydrogenase (NAD-linked);malate dehydrogenase (NAD), EC 1.1.1.37
   (S)-malate + NAD+ ⇌ NADH + oxaloacetate + H+  (system)
   Genes: mdh [WP_001517183.1]

Subsystem: TCA cycle I (prokaryotic)